One subsystem of KBase model GCF_000021545.1, a genome-scale metabolic model of Sulfurihydrogenibium azorense Az-Fu1: 18 reactions and 13 genes.
The model file names no subsystems; reactions are grouped by the subsystem or pathway that their identifiers have in BiGG, VMH, KEGG or MetaCyc, so a group may be only a fragment of its pathway.

1. phosphoenolpyruvate:D-arabinose-5-phosphate C-(1-carboxyvinyl)transferase (phosphate-hydrolysing, 2-carboxy-2-oxoethyl-forming), EC 2.5.1.55, 4.1.2.16
   H2O + Phosphoenolpyruvate + D-Arabinose5-phosphate → Phosphate + 3-Deoxy-D-manno-octulosonate8-phosphate  (cytosol)
   Genes: SULAZ_RS01815

2. 3-Deoxy-D-manno-octulosonate-8-phosphate 8-phosphohydrolase, EC 3.1.3.45
   H2O + 3-Deoxy-D-manno-octulosonate8-phosphate → Phosphate + KDO  (cytosol)
   Genes: SULAZ_RS08275

3. CTP:3-deoxy-D-manno-octulosonate cytidylyltransferase, EC 2.7.7.38
   CTP + KDO → PPi + H+ + CMP-KDO  (cytosol)
   Genes: SULAZ_RS04950

4. CMP-3-deoxy-D-manno-oct-2-ulosonate:(KDO)-lipid IVA 3-deoxy-D-manno-oct-2-ulosonate transferase, EC 2.4.99.13
   CMP-KDO + KDO-lipid IV(A) ⇌ CMP + H+ + kdo2-lipid iva  (cytosol)
   Genes: SULAZ_RS02925

5. Endotoxin Synthesis (lauroyl transferase), EC 2.3.1.-, 2.3.1.241
   kdo2-lipid iva + Dodecanoyl-ACP → Lauroyl-KDO2-lipid IV(A) + ACP  (cytosol)
   Genes: SULAZ_RS00345

6. Endotoxin Synthesis (myristoyl transferase), EC 2.3.1.-
   Lauroyl-KDO2-lipid IV(A) + Myristoyl-ACP → kdo2-lipid a + ACP  (cytosol)

7. CMP-3-deoxy-D-manno-oct-2-ulosonate:lipid IVA 3-deoxy-D-manno-oct-2-ulosonate transferase, EC 2.4.99.12
   CMP-KDO + Lipid IV(A) ⇌ CMP + H+ + KDO-lipid IV(A)  (cytosol)
   Genes: SULAZ_RS02925

8. (R)-3-Hydroxytetradecanoly-[acyl-carrier-protein]:UDP-N-acetyl-glucosamine 3-O-(3-hydroxytetradecanoyl)transferase, EC 2.3.1.129
   UDP-N-acetylglucosamine + H+ + HMA → UDP-3-O-(beta-hydroxymyristoyl)-N-acetylglucosamine + ACP  (cytosol)
   Genes: SULAZ_RS00575

9. UDP-3-O-[(3R)-3-hydroxymyristoyl]-N-acetylglucosamine amidohydrolase, EC 3.5.1.108
   H2O + UDP-3-O-(beta-hydroxymyristoyl)-N-acetylglucosamine ⇌ Acetate + UDP-3-O-(beta-hydroxymyristoyl)-D-glucosamine  (cytosol)
   Genes: SULAZ_RS00605

10. (3R)-3-hydroxymyristoyl-[acyl-carrier protein]:UDP-3-O-[(3R)-3-hydroxymyristoyl]-alpha-D-glucosamine N-acetyltransferase, EC 2.3.1.191
   UDP-3-O-(beta-hydroxymyristoyl)-D-glucosamine + HMA → UDP-2,3-bis(3-hydroxytetradecanoyl)glucosamine + ACP  (cytosol)
   Genes: SULAZ_RS06390 and SULAZ_RS01525

11. UDP-2,3-bis(3-hydroxytetradecanoyl)glucosamine:2,3-bis-(3-hydroxytetradecanoyl)-alpha-D-glucosaminyl-1-phosphate 2,3-bis(3-hydroxytetradecanoyl)-glucosaminyltransferase, EC 2.4.1.182
   UDP-2,3-bis(3-hydroxytetradecanoyl)glucosamine + Lipid X ⇌ UDP + Lipid A disaccharide  (cytosol)
   Genes: SULAZ_RS04320

12. ATP:2,3,2',3'-tetrakis(3-hydroxytetradecanoyl)-D-glucosaminyl-beta-D-1,6-glucosaminyl-alpha-phosphate 4-O'-phosphotransferase, EC 2.7.1.130
   ATP + Lipid A disaccharide ⇌ ADP + H+ + Lipid IV(A)  (cytosol)
   Genes: SULAZ_RS05615

13. UDP-2,3-bis[(3R)-3-hydroxymyristoyl]-alpha-D-glucosamine 2,3-bis[(3R)-3-hydroxymyristoyl]-beta-D-glucosaminyl 1-phosphate phosphohydrolase, EC 3.6.1.54
   H2O + UDP-2,3-bis(3-hydroxytetradecanoyl)glucosamine → 2 H+ + UMP + Lipid X  (cytosol)

14. D-glycero-beta-D-manno-heptose-7-phosphate aldose-ketose-isomerase, EC 5.3.1.28
   Sedoheptulose7-phosphate → D-Glycero-D-manno-heptose7-phosphate  (cytosol)

15. ATP:D-glycero-beta-D-manno-heptose 7-phosphate 1-phosphotransferase, EC 2.7.1.167
   ATP + D-Glycero-D-manno-heptose7-phosphate → ADP + H+ + D-Glycero-D-manno-heptose1-7-bisphosphate  (cytosol)

16. D-glycero-beta-D-manno-heptose 1,7-bisphosphate 7-phosphohydrolase, EC 3.1.3.82
   H2O + D-Glycero-D-manno-heptose1-7-bisphosphate → Phosphate + D-Glycero-D-manno-heptose1-phosphate  (cytosol)
   Genes: SULAZ_RS08385

17. ATP:D-glycero-beta-D-manno-heptose 1-phosphate adenylyltransferase, EC 2.7.7.70
   ATP + D-Glycero-D-manno-heptose1-phosphate → PPi + ADP-D-glycero-D-manno-heptose  (cytosol)

18. ADP-D-glycero-D-manno-heptose 6-epimerase, EC 5.1.3.20
   ADP-D-glycero-D-manno-heptose ⇌ ADP-L-glycero-D-manno-heptose  (cytosol)
   Genes: SULAZ_RS02055

Genes: SULAZ_RS05615, SULAZ_RS01815, SULAZ_RS08275, SULAZ_RS08385, SULAZ_RS04320, SULAZ_RS06390, SULAZ_RS01525, SULAZ_RS00605, SULAZ_RS04950, SULAZ_RS00345, SULAZ_RS02925, SULAZ_RS00575, SULAZ_RS02055

Subsystem: Lipopolysaccharide biosynthesis